Metabolic pathways - Kribbella sp. CA-293567 (part 5 of 5)
KEGG pathway kri01100
Organism: Kribbella sp. CA-293567 (Prokaryotes > Bacteria > Actinomycetota > Kribbella)
The steps and any description are KEGG's general ones. This genome's genes are matched to them by orthology.
Only part of this genome's gene assignments is listed here.

Further reactions
  1-Phosphatidyl-D-myo-inositol <=> Inositol 1-phosphate. 1-Phosphatidyl-D-myo-inositol + H2O <=> Inositol 1-phosphate + 1,2-Diacyl-sn-glycerol (R03332, EC 3.1.4.3). Catalysed by phospholipase C: OX958_15335, OX958_22790.
  2,4,6/3,5-Pentahydroxycyclohexanone <=> 3D-3,5/4-Trihydroxycyclohexane-1,2-dione. 2,4,6/3,5-Pentahydroxycyclohexanone <=> 3D-3,5/4-Trihydroxycyclohexane-1,2-dione + H2O (R02782, EC 4.2.1.44). Catalysed by inosose dehydratase: OX958_28255, OX958_28280.
  Links Ubiquinol and Ubiquinone. 2 Ubiquinol + Oxygen + 4 H+ <=> 2 Ubiquinone + 2 H2O + 4 H+ (R11325, EC 7.1.1.7). Catalysed by cytochrome bd ubiquinol oxidase subunit II: cydB (OX958_12860).
  UDP-N-acetylmuramoyl-L-alanyl-gamma-D-glutamyl-meso-2,6-diaminopimelate <=> UDP-N-acetylmuramoyl-L-alanyl-D-glutamyl-6-carboxy-L-lysyl-D-alanyl-D-alanine. ATP + UDP-N-acetylmuramoyl-L-alanyl-gamma-D-glutamyl-meso-2,6-diaminopimelate + D-Alanyl-D-alanine <=> ADP + Orthophosphate + UDP-N-acetylmuramoyl-L-alanyl-D-glutamyl-6-carboxy-L-lysyl-D-alanyl-D-alanine (R04617, EC 6.3.2.10). Catalysed by UDP-N-acetylmuramoyl-tripeptide--D-alanyl-D-alanine ligase: OX958_21670.
  UDP-N-acetylmuramoyl-L-alanyl-D-glutamyl-6-carboxy-L-lysyl-D-alanyl-D-alanine <=> Undecaprenyl-diphospho-N-acetylmuramoyl-L-alanyl-D-glutamyl-meso-2,6-diaminopimeloyl-D-alanyl-D-alanine. UDP-N-acetylmuramoyl-L-alanyl-D-glutamyl-6-carboxy-L-lysyl-D-alanyl-D-alanine + di-trans,poly-cis-Undecaprenyl phosphate <=> UMP + Undecaprenyl-diphospho-N-acetylmuramoyl-L-alanyl-D-glutamyl-meso-2,6-diaminopimeloyl-D-alanyl-D-alanine (R05630, EC 2.7.8.13). Catalysed by phospho-N-acetylmuramoyl-pentapeptide-transferase: mraY (OX958_21665), mraY (OX958_35270).
  Undecaprenyl-diphospho-N-acetylmuramoyl-L-alanyl-D-glutamyl-meso-2,6-diaminopimeloyl-D-alanyl-D-alanine <=> Undecaprenyl-diphospho-N-acetylmuramoyl-(N-acetylglucosamine)-L-alanyl-D-glutamyl-meso-2,6-diaminopimeloyl-D-alanyl-D-alanine. Undecaprenyl-diphospho-N-acetylmuramoyl-L-alanyl-D-glutamyl-meso-2,6-diaminopimeloyl-D-alanyl-D-alanine + UDP-N-acetyl-alpha-D-glucosamine <=> Undecaprenyl-diphospho-N-acetylmuramoyl-(N-acetylglucosamine)-L-alanyl-D-glutamyl-meso-2,6-diaminopimeloyl-D-alanyl-D-alanine + UDP (R05032, EC 2.4.1.227). Catalysed by UDP-N-acetylglucosamine--N-acetylmuramyl-(pentapeptide) pyrophosphoryl-undecaprenol N-acetylglucosamine transferase: murG (OX958_21650).
  Sucrose <=> D-Glucose + D-Fructose. Sucrose + H2O <=> D-Fructose + D-Glucose (R00801, EC 3.2.1.20). Catalysed by alpha-glucosidase: OX958_30165.
  alpha,alpha'-Trehalose 6-phosphate <=> alpha,alpha-Trehalose. alpha,alpha'-Trehalose 6-phosphate + H2O <=> alpha,alpha-Trehalose + Orthophosphate (R02778, EC 3.1.3.12). Catalysed by trehalose 6-phosphate phosphatase: otsB (OX958_30395).
  Cellobiose <=> D-Glucose. Cellobiose + H2O <=> 2 D-Glucose (R00306, EC 3.2.1.21). Catalysed by beta-glucosidase: OX958_05205, OX958_27260.
  Cellulose <=> Cellodextrin. Cellulose + H2O <=> Cellulose + Cellodextrin (R11307, EC 3.2.1.4). Catalysed by endoglucanase: OX958_23255.
  Cellodextrin <=> Cellobiose. Cellodextrin + (n-2) H2O <=> (n-2) D-Glucose + Cellobiose (R02887, EC 3.2.1.21). Catalysed by beta-glucosidase: OX958_05205, OX958_27260.
  Cellodextrin <=> Cellobiose (R11308, EC 3.2.1.4). Catalysed by endoglucanase: OX958_23255.
  beta-D-Glucoside <=> D-Glucose. beta-D-Glucoside + H2O <=> D-Glucose + ROH (R03527, EC 3.2.1.21). Catalysed by beta-glucosidase: OX958_05205, OX958_27260.
  D-Glucuronolactone <=> D-Glucarate. D-Glucuronolactone + NAD+ + 2 H2O <=> D-Glucarate + NADH + H+ (R02957, EC 1.2.1.3). Catalysed by aldehyde dehydrogenase (NAD+): OX958_29580.
  Indole-3-acetaldehyde <=> Indole-3-acetate. Indole-3-acetaldehyde + NAD+ + H2O <=> Indole-3-acetate + NADH + H+ (R02678, EC 1.2.1.3). Catalysed by aldehyde dehydrogenase (NAD+): OX958_29580.
  (Indol-3-yl)acetamide <=> Indole-3-acetate. (Indol-3-yl)acetamide + H2O <=> Indole-3-acetate + Ammonia (R03096, EC 3.5.1.4). Catalysed by amidase: OX958_25815, OX958_30410.
  3-Indoleacetonitrile <=> Indole-3-acetate. 3-Indoleacetonitrile + 2 H2O <=> Indole-3-acetate + Ammonia (R03093, EC 3.5.5.1). Catalysed by nitrilase: OX958_20500.
  L-Formylkynurenine <=> Formylanthranilate. L-Formylkynurenine + H2O <=> Formylanthranilate + L-Alanine (R03936, EC 3.7.1.3). Catalysed by kynureninase: kynU.
  Anthranilate <=> L-Kynurenine. L-Kynurenine + H2O <=> Anthranilate + L-Alanine (R00987, EC 3.7.1.3). Catalysed by kynureninase: kynU.
  3-Hydroxyanthranilate <=> Cinnavalininate. 2 3-Hydroxyanthranilate + 4 Oxygen <=> Cinnavalininate + 2 Superoxide + 2 Hydrogen peroxide + 2 H+ (R02670, EC 1.11.1.21, 1.11.1.6). Catalysed by catalase: OX958_34410; catalase-peroxidase: katG.
  Nicotinate D-ribonucleotide <=> Deamino-NAD+. Deamino-NAD+ + H2O <=> AMP + Nicotinate D-ribonucleotide (R03004, EC 3.6.1.22). Catalysed by NAD+ diphosphatase: nudC (OX958_09800).
  Nicotinate D-ribonucleotide <=> Nicotinate D-ribonucleoside. Nicotinate D-ribonucleotide + H2O <=> Nicotinate D-ribonucleoside + Orthophosphate (R03346, EC 3.1.3.5). Catalysed by 5'/3'-nucleotidase: OX958_20425.
  Nicotinate D-ribonucleoside <=> Nicotinate. Nicotinate D-ribonucleoside + Orthophosphate <=> Nicotinate + alpha-D-Ribose 1-phosphate + H+ (R02295, EC 2.4.2.1). Catalysed by purine-nucleoside phosphorylase: deoD.
  NAD+ <=> NADP+. NADPH + NAD+ + H+ <=> NADP+ + NADH + H+ (R13176, EC 7.1.1.1). Catalysed by proton-translocating NAD(P)+ transhydrogenase subunit beta: OX958_33480.
  dGDP <=> dGTP. dGTP + Pyruvate <=> dGDP + Phosphoenolpyruvate (R01858, EC 2.7.1.40). Catalysed by pyruvate kinase: pyk.
  dGDP <=> dGMP. ATP + dGMP <=> ADP + dGDP (R02090, EC 2.7.4.8). Catalysed by guanylate kinase: gmk.
  dCDP <=> dCMP. ATP + dCMP <=> ADP + dCDP (R01665, EC 2.7.4.25). Catalysed by CMP/dCMP kinase: cmk.
  L-Alanine <=> Pyruvate. L-Alanine + NAD+ + H2O <=> Pyruvate + Ammonia + NADH + H+ (R00396, EC 1.4.1.1). Catalysed by alanine dehydrogenase: ald (OX958_11235).
  L-Alanine <=> D-Alanine (R00401, EC 5.1.1.1). Catalysed by alanine racemase: alr (OX958_06585), alr (OX958_32955).
  Formate <=> CO2. Formate + NAD+ <=> H+ + CO2 + NADH (R00519, EC 1.17.1.9). Catalysed by formate dehydrogenase major subunit: fdhF (OX958_32980).
  Formyl-CoA + Oxalate <=> Oxalyl-CoA + Formate. Formyl-CoA + Oxalate <=> Formate + Oxalyl-CoA (R07290, EC 2.8.3.16). Catalysed by formyl-CoA transferase: frc (OX958_25665).
  4-Guanidinobutanamide <=> 4-Guanidinobutanoate. 4-Guanidinobutanamide + H2O <=> 4-Guanidinobutanoate + Ammonia (R03180, EC 3.5.1.4). Catalysed by amidase: OX958_25815, OX958_30410.
  Indole <=> L-Tryptophan. L-Serine + Indole <=> L-Tryptophan + H2O (R00674, EC 4.2.1.20). Catalysed by tryptophan synthase alpha chain: trpA; tryptophan synthase beta chain: OX958_05905.
  Pyridoxal phosphate <=> Pyridoxamine phosphate. Pyridoxamine phosphate + H2O + Oxygen <=> Pyridoxal phosphate + Ammonia + Hydrogen peroxide (R00277, EC 1.4.3.5). Catalysed by pyridoxamine 5'-phosphate oxidase: pdxH.
  Pyridoxamine phosphate <=> Pyridoxamine. ATP + Pyridoxamine <=> ADP + Pyridoxamine phosphate (R02493, EC 2.7.1.35). Catalysed by pyridoxine kinase: pdxY.
  D-Gluconic acid <=> D-Glucono-1,5-lactone. D-Glucono-1,5-lactone + H2O <=> D-Gluconic acid (R01519, EC 3.1.1.17). Catalysed by gluconolactonase: OX958_29470.
  Thymine <=> Thymidine. Thymidine + Orthophosphate <=> Thymine + 2-Deoxy-D-ribose 1-phosphate (R01570, EC 2.4.2.4). Catalysed by thymidine phosphorylase: OX958_29750.
  Thymidine <=> dTMP. dTMP + H2O <=> Thymidine + Orthophosphate (R01569, EC 3.1.3.5). Catalysed by 5'/3'-nucleotidase: OX958_20425.
  7,8-Diaminononanoate <=> 8-Amino-7-(carboxyamino)nonanoate. 7,8-Diaminononanoate + CO2 <=> 8-Amino-7-(carboxyamino)nonanoate (R12933, EC 6.3.3.3). Catalysed by dethiobiotin synthetase: bioD.
  HCO3- <=> CO2. HCO3- + H+ <=> CO2 + H2O (R10092, EC 4.2.1.1). Catalysed by carbonic anhydrase: OX958_18715; carbonic anhydrase: OX958_07190.
  ADP-glucose <=> alpha-Maltose 1-phosphate. ADP-glucose + D-Glucose 1-phosphate <=> ADP + alpha-Maltose 1-phosphate (R11530, EC 2.4.1.342). Catalysed by alpha-maltose-1-phosphate synthase: glgA (OX958_09350).
  Starch <=> Dextrin. Starch <=> Dextrin + Maltose (R02112, EC 3.2.1.1). Catalysed by maltose alpha-D-glucosyltransferase / alpha-amylase: treS (OX958_11955).
  Maltodextrin <=> Maltose. Maltodextrin + H2O <=> Maltose (R11262, EC 3.2.1.1). Catalysed by maltose alpha-D-glucosyltransferase / alpha-amylase: treS.
  Maltose <=> D-Glucose. Maltose + H2O <=> 2 D-Glucose (R00028, EC 3.2.1.20). Catalysed by alpha-glucosidase: OX958_30165.
  Maltose <=> alpha,alpha-Trehalose (R01557, EC 5.4.99.16). Catalysed by maltose alpha-D-glucosyltransferase / alpha-amylase: treS.
  Maltose <=> D-Glucose. Amylose + n D-Glucose <=> n Maltose (R05196, EC 2.4.1.25). Catalysed by 4-alpha-glucanotransferase: malQ.
  Maltose <=> alpha-Maltose 1-phosphate. ATP + Maltose <=> ADP + alpha-Maltose 1-phosphate (R09945, EC 2.7.1.175). Catalysed by maltokinase: OX958_11950.
  Naringenin <=> Naringenin 7-O-beta-D-glucoside. Naringenin 7-O-beta-D-glucoside + H2O <=> Naringenin + beta-D-Glucose (R13081, EC 3.2.1.21). Catalysed by beta-glucosidase: OX958_05205, OX958_27260.
  (S)-4-Hydroxymandelonitrile <=> Dhurrin. Dhurrin + H2O <=> (S)-4-Hydroxymandelonitrile + beta-D-Glucose (R10035, EC 3.2.1.21). Catalysed by beta-glucosidase: OX958_05205, OX958_27260.
  Sphinganine 1-phosphate <=> Ethanolamine phosphate. Sphinganine 1-phosphate <=> Ethanolamine phosphate + Hexadecanal (R02464, EC 4.1.2.27). Catalysed by sphinganine-1-phosphate aldolase: OX958_18920.
  N-Acylsphingosine <=> Glucosylceramide. Glucosylceramide + H2O <=> D-Glucose + N-Acylsphingosine (R01498, EC 3.2.1.45). Catalysed by glucosylceramidase: OX958_01740.
  Reduced FMN <=> FMN. Reduced FMN + NADP+ <=> FMN + NADPH + H+ (R05706, EC 1.5.1.38). Catalysed by FMN reductase: OX958_35095.
  L-Ribulose 5-phosphate <=> L-Ribulose. ATP + L-Ribulose <=> ADP + L-Ribulose 5-phosphate (R02439, EC 2.7.1.16). Catalysed by L-ribulokinase: araB.
  Molybdoenzyme molybdenum cofactor <=> Cytidylyl molybdenum cofactor. Molybdoenzyme molybdenum cofactor + CTP <=> Cytidylyl molybdenum cofactor + Diphosphate (R11582, EC 2.7.7.76). Catalysed by molybdenum cofactor cytidylyltransferase: OX958_08995.
  Propanoate <=> Propanoyl phosphate. ATP + Propanoate <=> ADP + Propanoyl phosphate (R01353, EC 2.7.2.1). Catalysed by acetate kinase: OX958_15810.
  Glycerone <=> Glycerone phosphate. Phosphoenolpyruvate + Glycerone <=> Pyruvate + Glycerone phosphate (R01012, EC 2.7.1.121). Catalysed by phosphoenolpyruvate---glycerone phosphotransferase subunit DhaK: dhaK (OX958_03845); phosphoenolpyruvate---glycerone phosphotransferase subunit DhaL: dhaL (OX958_03840).
  4-Aminobutyraldehyde <=> 4-Aminobutanoate. 4-Aminobutyraldehyde + NADP+ + H2O <=> 4-Aminobutanoate + NADPH + H+ (R01986, EC 1.2.1.3). Catalysed by aldehyde dehydrogenase (NAD+): OX958_29580.
  4-Aminobutyraldehyde <=> 4-Aminobutanoate. 4-Aminobutyraldehyde + NAD+ + H2O <=> 4-Aminobutanoate + NADH + H+ (R02549, EC 1.2.1.3). Catalysed by aldehyde dehydrogenase (NAD+): OX958_29580.
  L-Glutamate 5-semialdehyde <=> L-Glutamate. L-Glutamate 5-semialdehyde + NAD+ + H2O <=> L-Glutamate + NADH + H+ (R00245, EC 1.2.1.88). Catalysed by 1-pyrroline-5-carboxylate dehydrogenase: pruA.
  sn-Glycerol 3-phosphate <=> Glycerol. ATP + Glycerol <=> ADP + sn-Glycerol 3-phosphate (R00847, EC 2.7.1.30). Catalysed by glycerol kinase: glpK (OX958_17210), glpK (OX958_17220).
  1,2-Diacyl-sn-glycerol <=> Phosphatidate. ATP + 1,2-Diacyl-sn-glycerol <=> ADP + Phosphatidate (R02240, EC 2.7.1.107). Catalysed by diacylglycerol kinase (ATP): OX958_11335.
  N-Acetyl-D-glucosamine 6-phosphate <=> N-Acetylmuramic acid 6-phosphate. (R)-Lactate + N-Acetyl-D-glucosamine 6-phosphate <=> N-Acetylmuramic acid 6-phosphate + H2O (R08555, EC 4.2.1.126). Catalysed by N-acetylmuramic acid 6-phosphate etherase: murQ (OX958_06400).
  Globotriaosylceramide <=> Globoside. H2O + Globoside <=> N-Acetyl-D-galactosamine + Globotriaosylceramide (R05963, EC 3.2.1.52). Catalysed by hexosaminidase: OX958_04895, OX958_15870.
  GM3 <=> GM2. GM2 + H2O <=> GM3 + N-Acetyl-D-galactosamine (R06004, EC 3.2.1.52). Catalysed by hexosaminidase: OX958_04895, OX958_15870.
  CDP-diacylglycerol <=> Phosphatidylglycerophosphate. CDP-diacylglycerol + sn-Glycerol 3-phosphate <=> CMP + Phosphatidylglycerophosphate (R01801, EC 2.7.8.5). Catalysed by CDP-diacylglycerol---glycerol-3-phosphate 3-phosphatidyltransferase: pgsA (OX958_21105).
  D-Glucose 6-phosphate <=> D-Glucose. ATP + D-Glucose <=> ADP + D-Glucose 6-phosphate (R00299, EC 2.7.1.2). Catalysed by glucokinase: OX958_22025.
  Lactosylceramide sulfate <=> Gangliotriaosylceramide-II3 sulfate. Gangliotriaosylceramide-II3 sulfate + H2O <=> Lactosylceramide sulfate + N-Acetyl-D-galactosamine (R12963, EC 3.2.1.52). Catalysed by hexosaminidase: OX958_04895, OX958_15870.
  Cys-Gly <=> Glycine + L-Cysteine. Cys-Gly + H2O <=> L-Cysteine + Glycine (R00899, EC 3.4.11.2). Catalysed by aminopeptidase N: pepN (OX958_18480), pepN (OX958_25405).
  R-S-Cysteinylglycine <=> S-Substituted L-cysteine. R-S-Cysteinylglycine + H2O <=> S-Substituted L-cysteine + Glycine (R04951, EC 3.4.11.2). Catalysed by aminopeptidase N: pepN.
  Glutathione disulfide <=> Glutathione. Hydrogen peroxide + 2 Glutathione <=> Glutathione disulfide + 2 H2O (R00274, EC 1.11.1.9). Catalysed by glutathione peroxidase: OX958_13375, OX958_19780.
  L-Fucono-1,5-lactone <=> L-Fuconate. L-Fucono-1,5-lactone + H2O <=> L-Fuconate (R10689, EC 3.1.1.120). Catalysed by L-fucono-1,5-lactonase: OX958_02535.
  Nitrile <=> Ammonia. Nitrile + 2 H2O <=> Carboxylate + Ammonia (R00540, EC 3.5.5.1). Catalysed by nitrilase: OX958_20500.
  L-Asparagine <=> L-Aspartate. ATP + L-Aspartate + L-Glutamine + H2O <=> AMP + Diphosphate + L-Asparagine + L-Glutamate (R00578, EC 6.3.5.4). Catalysed by asparagine synthase (glutamine-hydrolysing): asnB (OX958_35210).
  ITP <=> IMP. ITP + H2O <=> IMP + Diphosphate (R00720, EC 3.6.1.66). Catalysed by XTP/dITP diphosphohydrolase: rdgB.
  ITP <=> IDP. ATP + IDP <=> ADP + ITP (R00722, EC 2.7.4.6). Catalysed by nucleoside-diphosphate kinase: ndk.
  Mannitol <=> D-Fructose. Mannitol + NAD+ <=> D-Fructose + NADH + H+ (R00868, EC 1.1.1.67). Catalysed by mannitol 2-dehydrogenase: OX958_29705.
  D-Ribose <=> D-Ribose 5-phosphate. ATP + D-Ribose <=> ADP + D-Ribose 5-phosphate (R01051, EC 2.7.1.15). Catalysed by ribokinase: OX958_20125.
  D-Xylose <=> D-Xylulose (R01432, EC 5.3.1.5). Catalysed by xylose isomerase: xylA.
  Cob(I)alamin <=> Cobamide coenzyme. ATP + Cob(I)alamin <=> Triphosphate + Cobamide coenzyme (R01492, EC 2.5.1.17). Catalysed by cob(I)alamin adenosyltransferase: cobO.
  Deoxycytidine <=> dCMP. dCMP + H2O <=> Deoxycytidine + Orthophosphate (R01664, EC 3.1.3.5). Catalysed by 5'/3'-nucleotidase: OX958_20425.
  Pyridoxal <=> Pyridoxamine. Pyridoxamine + H2O + Oxygen <=> Pyridoxal + Ammonia + Hydrogen peroxide (R01710, EC 1.4.3.5). Catalysed by pyridoxamine 5'-phosphate oxidase: pdxH.
  Pyridoxal <=> Pyridoxine. Pyridoxine + Oxygen <=> Pyridoxal + Hydrogen peroxide (R01711, EC 1.4.3.5). Catalysed by pyridoxamine 5'-phosphate oxidase: pdxH.
  Imidazole-4-acetaldehyde <=> Imidazole-4-acetate. Imidazole-4-acetaldehyde + NAD+ + H2O <=> Imidazole-4-acetate + NADH + H+ (R04065, EC 1.2.1.3). Catalysed by aldehyde dehydrogenase (NAD+): OX958_29580.
  Nicotinamide-beta-riboside <=> Nicotinamide. Nicotinamide-beta-riboside + Orthophosphate <=> Nicotinamide + alpha-D-Ribose 1-phosphate (R02294, EC 2.4.2.1). Catalysed by purine-nucleoside phosphorylase: deoD.
  Nicotinamide-beta-riboside <=> Nicotinamide D-ribonucleotide. Nicotinamide D-ribonucleotide + H2O <=> Nicotinamide-beta-riboside + Orthophosphate (R02323, EC 3.1.3.5). Catalysed by 5'/3'-nucleotidase: OX958_20425.
  Nicotinamide D-ribonucleotide <=> NAD+. NAD+ + H2O <=> AMP + Nicotinamide D-ribonucleotide (R00103, EC 3.6.1.22). Catalysed by NAD+ diphosphatase: nudC.
  Nicotinamide D-ribonucleotide <=> NAD+. ATP + Nicotinamide D-ribonucleotide <=> Diphosphate + NAD+ (R00137, EC 2.7.7.18). Catalysed by nicotinate-nucleotide adenylyltransferase: nadD.
  L-Rhamnose <=> L-Rhamnulose (R02437, EC 5.3.1.14). Catalysed by L-rhamnose isomerase / sugar isomerase: rhaI (OX958_00150).
  Deoxyuridine <=> dUMP. dUMP + H2O <=> Deoxyuridine + Orthophosphate (R02102, EC 3.1.3.5). Catalysed by 5'/3'-nucleotidase: OX958_20425.
  Deoxyuridine <=> Uracil. Deoxyuridine + Orthophosphate <=> Uracil + 2-Deoxy-D-ribose 1-phosphate (R02484, EC 2.4.2.4, 2.4.2.1). Catalysed by thymidine phosphorylase: OX958_29750; purine-nucleoside phosphorylase: deoD.
  2-Deoxy-D-ribose 5-phosphate <=> D-Glyceraldehyde 3-phosphate. 2-Deoxy-D-ribose 5-phosphate <=> D-Glyceraldehyde 3-phosphate + Acetaldehyde (R01066, EC 4.1.2.4). Catalysed by deoxyribose-phosphate aldolase: deoC (OX958_29575).
  2-Deoxy-D-ribose 5-phosphate <=> Deoxyribose. 2-Deoxy-D-ribose 5-phosphate + ADP <=> Deoxyribose + ATP (R02750, EC 2.7.1.15). Catalysed by ribokinase: OX958_20125.
  3-Oxoacyl-[acyl-carrier protein] <=> (3R)-3-Hydroxyacyl-[acyl-carrier protein]. (3R)-3-Hydroxyacyl-[acyl-carrier protein] + NADP+ <=> 3-Oxoacyl-[acyl-carrier protein] + NADPH + H+ (R02767, EC 1.1.1.100). Catalysed by 3-oxoacyl-[acyl-carrier protein] reductase: OX958_18010, fabG.
  UDP-N-acetylmuramoyl-L-alanine <=> UDP-N-acetylmuramoyl-L-alanyl-D-glutamate. ATP + UDP-N-acetylmuramoyl-L-alanine + D-Glutamate <=> ADP + Orthophosphate + UDP-N-acetylmuramoyl-L-alanyl-D-glutamate (R02783, EC 6.3.2.9). Catalysed by UDP-N-acetylmuramoylalanine--D-glutamate ligase: murD (OX958_21660).
  UDP-N-acetylmuramoyl-L-alanyl-gamma-D-glutamyl-L-lysine <=> UDPMurNAc(oyl-L-Ala-D-gamma-Glu-L-Lys-D-Ala-D-Ala). ATP + UDP-N-acetylmuramoyl-L-alanyl-gamma-D-glutamyl-L-lysine + D-Alanyl-D-alanine <=> ADP + Orthophosphate + UDPMurNAc(oyl-L-Ala-D-gamma-Glu-L-Lys-D-Ala-D-Ala) (R04573, EC 6.3.2.10). Catalysed by UDP-N-acetylmuramoyl-tripeptide--D-alanyl-D-alanine ligase: OX958_21670.
  UDPMurNAc(oyl-L-Ala-D-gamma-Glu-L-Lys-D-Ala-D-Ala) <=> MurAc(oyl-L-Ala-D-gamma-Glu-L-Lys-D-Ala-D-Ala)-diphospho-undecaprenol. UDPMurNAc(oyl-L-Ala-D-gamma-Glu-L-Lys-D-Ala-D-Ala) + di-trans,poly-cis-Undecaprenyl phosphate <=> UMP + MurAc(oyl-L-Ala-D-gamma-Glu-L-Lys-D-Ala-D-Ala)-diphospho-undecaprenol (R05629, EC 2.7.8.13). Catalysed by phospho-N-acetylmuramoyl-pentapeptide-transferase: mraY.
  MurAc(oyl-L-Ala-D-gamma-Glu-L-Lys-D-Ala-D-Ala)-diphospho-undecaprenol <=> Undecaprenyl-diphospho-N-acetylmuramoyl-(N-acetylglucosamine)-L-alanyl-gamma-D-glutamyl-L-lysyl-D-alanyl-D-alanine. MurAc(oyl-L-Ala-D-gamma-Glu-L-Lys-D-Ala-D-Ala)-diphospho-undecaprenol + UDP-N-acetyl-alpha-D-glucosamine <=> Undecaprenyl-diphospho-N-acetylmuramoyl-(N-acetylglucosamine)-L-alanyl-gamma-D-glutamyl-L-lysyl-D-alanyl-D-alanine + UDP (R05662, EC 2.4.1.227). Catalysed by UDP-N-acetylglucosamine--N-acetylmuramyl-(pentapeptide) pyrophosphoryl-undecaprenol N-acetylglucosamine transferase: murG.
  XTP <=> Xanthosine 5'-phosphate. XTP + H2O <=> Xanthosine 5'-phosphate + Diphosphate (R02720, EC 3.6.1.66). Catalysed by XTP/dITP diphosphohydrolase: rdgB.
  Pantetheine <=> Pantetheine 4'-phosphate. ATP + Pantetheine <=> ADP + Pantetheine 4'-phosphate (R02971, EC 2.7.1.33). Catalysed by type I pantothenate kinase: coaA.
  UDP-N-acetylmuramoyl-L-alanine <=> UDP-N-acetylmuramate. ATP + UDP-N-acetylmuramate + L-Alanine <=> ADP + Orthophosphate + UDP-N-acetylmuramoyl-L-alanine (R03193, EC 6.3.2.8). Catalysed by UDP-N-acetylmuramate--alanine ligase: murC (OX958_21645).
  4-Trimethylammoniobutanal <=> 4-Trimethylammoniobutanoate. 4-Trimethylammoniobutanal + NAD+ + H2O <=> 4-Trimethylammoniobutanoate + NADH + H+ (R03283, EC 1.2.1.3). Catalysed by aldehyde dehydrogenase (NAD+): OX958_29580.
  3'-AMP <=> Adenosine. 3'-AMP + H2O <=> Adenosine + Orthophosphate (R01562, EC 3.1.3.6). Catalysed by 5'/3'-nucleotidase: OX958_20425.
  3'-UMP <=> Uridine. 3'-UMP + H2O <=> Uridine + Orthophosphate (R01877, EC 3.1.3.6). Catalysed by 5'/3'-nucleotidase: OX958_20425.
  Carbamate <=> Carbamoyl phosphate. ATP + Carbamate <=> ADP + Carbamoyl phosphate (R01395, EC 6.3.5.5). Catalysed by carbamoyl-phosphate synthase large subunit: carB; carbamoyl-phosphate synthase small subunit: carA.
  Glutaminyl-tRNA <=> L-Glutamyl-tRNA(Gln). Glutaminyl-tRNA + L-Glutamate + Orthophosphate + ADP <=> L-Glutamyl-tRNA(Gln) + L-Glutamine + ATP + H2O (R03905, EC 6.3.5.7). Catalysed by aspartyl-tRNA(Asn)/glutamyl-tRNA(Gln) amidotransferase subunit B: gatB (OX958_12210); aspartyl-tRNA(Asn)/glutamyl-tRNA(Gln) amidotransferase subunit C: gatC (OX958_12200).
  3'-CMP <=> Cytidine. 3'-CMP + H2O <=> Cytidine + Orthophosphate (R02370, EC 3.1.3.6). Catalysed by 5'/3'-nucleotidase: OX958_20425.
  3-Hydroxyisovaleryl-CoA <=> 3-Methylcrotonyl-CoA. 3-Hydroxyisovaleryl-CoA <=> 3-Methylcrotonyl-CoA + H2O (R04137, EC 4.2.1.17). Catalysed by enoyl-CoA hydratase: OX958_12070, OX958_14405.
  Globoside <=> alpha-D-Galactosyl-(1->4)-beta-D-galactosyl-(1->4)-beta-D-glucosyl-(1<->1)-ceramide. alpha-D-Galactosyl-(1->4)-beta-D-galactosyl-(1->4)-beta-D-glucosyl-(1<->1)-ceramide + N-Acetyl-D-galactosamine <=> Globoside + H2O (R04184, EC 3.2.1.52). Catalysed by hexosaminidase: OX958_04895, OX958_15870.
  (2S,3S)-3-Hydroxy-2-methylbutanoyl-CoA <=> 2-Methylbut-2-enoyl-CoA. (2S,3S)-3-Hydroxy-2-methylbutanoyl-CoA <=> 2-Methylbut-2-enoyl-CoA + H2O (R04204, EC 4.2.1.17). Catalysed by enoyl-CoA hydratase: OX958_12070, OX958_14405.
  2-Methylbut-2-enoyl-CoA <=> (S)-2-Methylbutanoyl-CoA. (S)-2-Methylbutanoyl-CoA + Acceptor <=> 2-Methylbut-2-enoyl-CoA + Reduced acceptor (R03172, EC 1.3.8.7). Catalysed by acyl-CoA dehydrogenase: OX958_00900, OX958_14050.
  O-1-Alk-1-enyl-2-acyl-sn-glycero-3-phosphoethanolamine <=> 1-Alkenyl-2-acylglycerol. O-1-Alk-1-enyl-2-acyl-sn-glycero-3-phosphoethanolamine + H2O <=> 1-Alkenyl-2-acylglycerol + Ethanolamine phosphate (R07381, EC 3.1.4.3). Catalysed by phospholipase C: OX958_15335, OX958_22790.
  N-Acetyl-D-galactosaminyl-(N-acetylneuraminyl)-D-galactosyl-D-glucosylceramide <=> GM3. N-Acetyl-D-galactosaminyl-(N-acetylneuraminyl)-D-galactosyl-D-glucosylceramide + H2O <=> GM3 + N-Acetyl-D-galactosamine (R04586, EC 3.2.1.52). Catalysed by hexosaminidase: OX958_04895, OX958_15870.
  5-Hydroxyindoleacetaldehyde <=> 5-Hydroxyindoleacetate. 5-Hydroxyindoleacetaldehyde + NAD+ + H2O <=> 5-Hydroxyindoleacetate + H+ + NADH (R04903, EC 1.2.1.3). Catalysed by aldehyde dehydrogenase (NAD+): OX958_29580.
  L-Selenocystathionine <=> Selenohomocysteine. L-Selenocystathionine + H2O <=> Selenohomocysteine + Ammonia + Pyruvate (R04941, EC 4.4.1.13). Catalysed by cysteine-S-conjugate beta-lyase: OX958_15725.
  Selenohomocysteine <=> L-Selenomethionine. Selenohomocysteine + 5-Methyltetrahydropteroyltri-L-glutamate <=> L-Selenomethionine + Tetrahydropteroyltri-L-glutamate (R09365, EC 2.1.1.13). Catalysed by 5-methyltetrahydrofolate--homocysteine methyltransferase: metH.
  L-Selenomethionine <=> Methaneselenol. L-Selenomethionine + H2O <=> Methaneselenol + Ammonia + 2-Oxobutanoate (R04770, EC 4.4.1.11). Catalysed by methionine-gamma-lyase: OX958_02315.
  GA2 <=> Lactosylceramide. GA2 + H2O <=> Lactosylceramide + N-Acetyl-D-galactosamine (R03492, EC 3.2.1.52). Catalysed by hexosaminidase: OX958_04895, OX958_15870.
  Guanosine 3'-phosphate <=> Guanosine. Guanosine 3'-phosphate + H2O <=> Guanosine + Orthophosphate (R02148, EC 3.1.3.6). Catalysed by 5'/3'-nucleotidase: OX958_20425.
  trans-3-Chloroacrylic acid <=> trans-3-Chloroallyl aldehyde. trans-3-Chloroallyl aldehyde + H2O <=> trans-3-Chloroacrylic acid + 2 H+ (R05237, EC 1.2.1.3). Catalysed by aldehyde dehydrogenase (NAD+): OX958_29580.
  trans-3-Chloro-2-propene-1-ol <=> trans-1,3-Dichloropropene. trans-1,3-Dichloropropene + H2O <=> trans-3-Chloro-2-propene-1-ol + Hydrochloric acid (R05367, EC 3.8.1.5). Catalysed by haloalkane dehalogenase: OX958_26025.
  cis-3-Chloroacrylic acid <=> cis-3-Chloroallyl aldehyde. cis-3-Chloroallyl aldehyde + H2O <=> cis-3-Chloroacrylic acid + 2 H+ (R05238, EC 1.2.1.3). Catalysed by aldehyde dehydrogenase (NAD+): OX958_29580.
  cis-3-Chloro-2-propene-1-ol <=> cis-1,3-Dichloropropene. cis-1,3-Dichloropropene + H2O <=> cis-3-Chloro-2-propene-1-ol + Hydrochloric acid (R05368, EC 3.8.1.5). Catalysed by haloalkane dehalogenase: OX958_26025.
  Chloroacetic acid <=> Chloroacetaldehyde. Chloroacetaldehyde + NAD+ + H2O <=> Chloroacetic acid + NADH + H+ (R05286, EC 1.2.1.3). Catalysed by aldehyde dehydrogenase (NAD+): OX958_29580.
  2-Chloroethanol <=> 1,2-Dichloroethane. 1,2-Dichloroethane + H2O <=> 2-Chloroethanol + Hydrochloric acid (R05284, EC 3.8.1.5). Catalysed by haloalkane dehalogenase: OX958_26025.
  L-Allothreonine <=> Glycine. L-Allothreonine <=> Glycine + Acetaldehyde (R06171, EC 4.1.2.48). Catalysed by threonine aldolase: OX958_21965.
  Linamarin <=> Acetone cyanohydrin. Linamarin + H2O <=> Acetone cyanohydrin + beta-D-Glucose (R10040, EC 3.2.1.21). Catalysed by beta-glucosidase: OX958_05205, OX958_27260.
  Bilirubin <=> Biliverdin. Bilirubin + Oxidised coenzyme F420-(gamma-Glu)n <=> Biliverdin + Reduced coenzyme F420-(gamma-Glu)n (R12481, EC 1.3.98.-). Catalysed by F420H(2)-dependent biliverdin reductase: OX958_10775.
  Daidzin <=> Daidzein. Daidzin + H2O <=> Daidzein + beta-D-Glucose (R13051, EC 3.2.1.21). Catalysed by beta-glucosidase: OX958_05205, OX958_27260.
  D-Cysteate <=> Pyruvate. D-Cysteate + H2O <=> Pyruvate + HSO3- + Ammonia (R13759). Catalysed by L-cysteate sulfo-lyase: OX958_14275.
  Acyl-[acyl-carrier protein] + Malonyl-[acyl-carrier protein] <=> 3-Oxoacyl-[acyl-carrier protein] + CO2 + Acyl-carrier protein (R02768, EC 2.3.1.179). Catalysed by 3-oxoacyl-[acyl-carrier-protein] synthase II: OX958_23215.
  1,3,4,6-Tetrachloro-1,4-cyclohexadiene + H2O <=> 2,4,5-Trichloro-2,5-cyclohexadiene-1-ol + Hydrochloric acid (R05369, EC 3.8.1.5). Catalysed by haloalkane dehalogenase: OX958_26025.
  2,4,5-Trichloro-2,5-cyclohexadiene-1-ol + H2O <=> 2,5-Dichloro-2,5-cyclohexadiene-1,4-diol + Hydrochloric acid (R05370, EC 3.8.1.5). Catalysed by haloalkane dehalogenase: OX958_26025.

Other genes on the map
  atpB (OX958_11535): F-type H+-transporting ATPase subunit a [K02108]
  atpE (OX958_11540): F-type H+-transporting ATPase subunit c [K02110]
  atpA (OX958_11555): F-type H+/Na+-transporting ATPase subunit alpha [K02111; EC 7.1.2.2, 7.2.2.1]
  atpD (OX958_11565): F-type H+/Na+-transporting ATPase subunit beta [K02112; EC 7.1.2.2, 7.2.2.1]
  ctaD (OX958_22200): cytochrome c oxidase subunit I [K02274; EC 7.1.1.9]
  ctaD (OX958_31620): cytochrome c oxidase subunit I [K02274; EC 7.1.1.9]
  coxB (OX958_22205): cytochrome c oxidase subunit II [K02275; EC 7.1.1.9]
  mrdA (OX958_25185): penicillin-binding protein 2 [K05515; EC 3.4.16.4]
  OX958_22195: cytochrome c oxidase subunit 4 [K27109; EC 7.1.1.9]

Modules complete in this genome
  Serine biosynthesis, glycerate-3P => serine (M00020)
  Histidine biosynthesis, PRPP => histidine (M00026)
  Ornithine biosynthesis, glutamate => ornithine (M00028)
  De novo purine biosynthesis, PRPP + glutamine => IMP (M00048)
  Adenine ribonucleotide biosynthesis, IMP => ADP,ATP (M00049)
  beta-Oxidation, acyl-CoA synthesis (M00086)
  NADH:quinone oxidoreductase, prokaryotes (M00144)
  Succinate dehydrogenase, prokaryotes (M00149)
  Citrate cycle, first carbon oxidation, oxaloacetate => 2-oxoglutarate (M00010)
  Citrate cycle, second carbon oxidation, 2-oxoglutarate => oxaloacetate (M00011)
  Glycolysis, core module involving three-carbon compounds (M00002)
  Gluconeogenesis, oxaloacetate => fructose-6P (M00003)
  Pentose phosphate pathway, oxidative phase, glucose-6P => ribulose-5P (M00006)
  Pantothenate biosynthesis, valine/L-aspartate => pantothenate (M00119)
  Pentose phosphate pathway, non-oxidative phase, fructose-6P => ribose-5P (M00007)
  Proline biosynthesis, glutamate => proline (M00015)
  Lysine biosynthesis, succinyl-DAP pathway, aspartate => lysine (M00016)
  Coenzyme A biosynthesis, pantothenate => CoA (M00120)
  Biotin biosynthesis, pimeloyl-ACP/CoA => biotin (M00123)
  C5 isoprenoid biosynthesis, non-mevalonate pathway (M00096)
  Assimilatory sulfate reduction, sulfate => H2S (M00176)
  Cytochrome c oxidase, prokaryotes (M00155)
  UDP-Glc biosynthesis, Glc => UDP-Glc (M00549)
  Glycine cleavage system (M00621)
  Galactose degradation, Leloir pathway, galactose => alpha-D-glucose-1P (M00632)
  UDP-Gal biosynthesis, Gal => UDP-Gal (M00554)
  F-type ATPase, prokaryotes and chloroplasts (M00157)
  Phosphate acetyltransferase-acetate kinase pathway, acetyl-CoA => acetate (M00579)
  Leucine biosynthesis, 2-oxoisovalerate => 2-oxoisocaproate (M00432)
  Pyruvate oxidation, pyruvate => acetyl-CoA (M00307)
  beta-Oxidation (M00087)
  Arginine biosynthesis, ornithine => arginine (M00844)
  Lipoic acid biosynthesis, plants and bacteria, octanoyl-ACP => dihydrolipoyl-E2/H (M00881)
  Pyrimidine deoxyribonucleotide biosynthesis, UDP => dTTP (M00938)
  Proline metabolism (M00972)
  UDP-GlcNAc biosynthesis, prokaryotes, Fru-6P => UDP-GlcNAc (M00909)
  Pyridoxal phosphate biosynthesis, R5P + glyceraldehyde-3P + glutamine => pyridoxal-P (M00916)
  UDP-MurNAc biosynthesis, Fru-6P => UDP-MurNAc (M00995)
  Ornithine-ammonia cycle (M00978)
  GDP-Man biosynthesis, Fru-6P => GDP-Man (M01000)
